One subsystem of reduced_model_S33 (LewisLabUCSD/iCHO3K), a genome-scale metabolic model of an organism or community that the file does not name: 5 reactions and 1 gene.

- hdl (high-density lipoprotein) -> 20 chsterol c + 160 cholesterol ester + hdl-remnant (high-density lipoprotein) in the extracellular space. Lipoprotein Lipase, encoded by Lpl.
- ldl (low-density lipoprotein) -> 680 chsterol c + 1515 cholesterol ester + ldl-remnant (low-density lipoprotein) in the extracellular space. Lipoprotein Lipase, encoded by Lpl.
- 50 atp c10h12n5o13p3 + 50 h2o + apoc2 -> 2 l-argininium(1+) + 4 l-aspartate(1-) + l-asparagine + 8 l-glutamine + 8 l-glutamate(1-) + 7 l-alanine + 50 phosphate + 5 l-proline + 3 l-methionine + 50 adp c10h12n5o10p2 + 9 l-serine + 5 glycine + 10 l-threonine + l-isoleucine + 15 l-leucine + 6 l-lysinium(1+) + 4 l-phenylalanine + l-tryptophan + 5 l-tyrosine + 7 l-valine in the cytosol. Protein Degradation, no gene assigned.
- 349 atp c10h12n5o13p3 + 349 h2o + apotransferin -> 27 l-argininium(1+) + 45 l-aspartate(1-) + 34 l-asparagine + 17 l-glutamine + 42 l-glutamate(1-) + 61 l-alanine + 349 phosphate + 32 l-proline + 10 l-methionine + 19 l-histidine + 349 adp c10h12n5o10p2 + 41 l-serine + 52 glycine + 30 l-threonine + 40 l-cysteine + 15 l-isoleucine + 65 l-leucine + 58 l-lysinium(1+) + 28 l-phenylalanine + 8 l-tryptophan + 26 l-tyrosine + 48 l-valine in the cytosol. Protein Degradation, no gene assigned.
- 43 h2o + 43 atp c10h12n5o13p3 + mitoapo-acp -> 3 l-alanine + 3 glycine + l-asparagine + 13 l-aspartate(1-) + 9 l-glutamate(1-) + l-argininium(1+) + 5 l-proline + 43 adp c10h12n5o10p2 + 43 phosphate + 3 l-glutamine + 3 l-serine + l-threonine + l-cysteine + 5 l-methionine + 3 l-phenylalanine + 4 l-tyrosine + 8 l-isoleucine + 10 l-leucine + 7 l-lysinium(1+) + 6 l-valine + l-histidine in the mitochondrion. Protein Degradation, no gene assigned.

Subsystem: PROTEIN DEGRADATION